Fatty acid biosynthesis: Long chain omega-3 synthesis in Pseudomonas aeruginosa PAO1
Subsystem of pair5_40-250REF (csiro/PLUM), a genome-scale metabolic model of Pseudomonas aeruginosa PAO1. It holds 3 reactions.
The model file names no subsystems; reactions are grouped by the subsystem or pathway that their identifiers have in BiGG, VMH, KEGG or MetaCyc, so a group may be only a fragment of its pathway.

- 2 Ferrocytochrome b5 + O2 + Phosphatidylcholine(16:1(9Z)/20:3(8Z,11Z,14Z)) + 2 H+ → 2 Ferricytochrome b5 + Phosphatidylcholine(16:1(9Z)/20:4(5Z,8Z,11Z,14Z)) + 2 H2O in the cytosol. Delta 5 desaturase (16:1(9Z)/20:4(5z,8Z,11Z,14Z))(PC sn-2), no gene assigned.
- Phosphatidylcholine(18:0/20:4(5Z,8Z,11Z,14Z)) + 2 Ferricytochrome b5 + 2 NADH + O2 → Phosphatidylcholine(18:0/20:5(5Z,8Z,11Z,14Z,17Z)) + 2 Ferrocytochrome b5 + 2 H2O + 2 NAD+ in the cytosol. Omega-3 desaturase (18:0/20:5(5Z,8Z,11Z,14Z,17Z))(PC sn-2), no gene assigned.
- Phosphatidylcholine(20:5(5Z,8Z,11Z,14Z,17Z)/20:4(8Z,11Z,14Z,17Z)) + 2 Ferricytochrome b5 + 2 NADH + O2 → Phosphatidylcholine(20:5(5Z,8Z,11Z,14Z,17Z)/20:5(5Z,8Z,11Z,14Z,17Z)) + 2 Ferrocytochrome b5 + 2 H2O + 2 NAD+ in the cytosol. Delta 5 desaturase (20:5(5Z,8Z,11Z,14Z,17Z)/20:5(5z,8Z,11Z,14Z,17Z))(PC sn-2), no gene assigned.